One subsystem of 272633.4 (emmamglass/ProbioticsAndWomensHealth), a genome-scale metabolic model of Malacoplasma penetrans HF-2: 4 reactions and 4 genes.
The model file names no subsystems; reactions are grouped by the subsystem or pathway that their identifiers have in BiGG, VMH, KEGG or MetaCyc, so a group may be only a fragment of its pathway.
Identifiers like twi:Thewi_1173 are KEGG genes, often of other species, which seem to stand in for this genome's matching genes.

reaction | equation | compartment | EC | gene rule | PMID
Glyoxalase Ii | (R)-S-Lactoylglutathione + H2O <=> GSH + D-Lactate + H+ | cytosol | 3.1.2.6 | twi:Thewi_1173 | -
D-Lactate Dehydrogenase | NAD + D-Lactate <=> NADH + Pyruvate + H+ | cytosol | 1.1.1.28 | mpe:MYPE2650 | -
NTP:pyruvate O2-phosphotransferase | NTP + Pyruvate <=> NDP + Phosphoenolpyruvate + H+ | cytosol | 2.7.1.40 | mpe:MYPE780 | -
Phosphoenolpyruvate Carboxylase | H2O + CO2 + Phosphoenolpyruvate <=> Oxaloacetate + Phosphate + H+ | cytosol | 4.1.1.31 | mpe:MYPE9390 | -

Genes: twi:Thewi_1173, mpe:MYPE780, mpe:MYPE9390, mpe:MYPE2650

Subsystem: Pyruvate metabolism